One subsystem of AGORA2 Akkermansia sp KLE1798, a genome-scale metabolic model of Akkermansia sp KLE1798, version 2.01: 38 reactions and 17 genes.

1. Adenylate Kinase, EC 2.7.4.3
   AMP + ATP ⇌ 2 ADP  (cytosol)
   Genes: HMPREF3039_RS11995

2. adenylate kinase (Inorganic triphosphate), EC 2.7.4.3
   AMP + triphosphate(5-) ⇌ ADP + Diphosphate  (cytosol)
   Genes: HMPREF3039_RS11995

3. Adenylate Cyclase, EC 4.6.1.1
   ATP → 3,5-cyclic AMP(1-) + Diphosphate  (cytosol)
   Genes: (HMPREF3039_RS02585 or HMPREF3039_RS02460) or (HMPREF3039_RS02460 or HMPREF3039_RS02585)

4. ADPribose Diphosphatase, EC 3.6.1.13
   ADPribose + Water → AMP + 2 proton + alpha-D-Ribose 5-phosphate  (cytosol)
   Genes: HMPREF3039_RS08830 or HMPREF3039_RS01855

5. Adenylosuccinate Synthase, EC 6.3.4.4
   L-aspartate + GTP + IMP → N6-(1,2-Dicarboxyethyl)-AMP + GDP + 2 proton + hydrogenphosphate  (cytosol)
   Genes: HMPREF3039_RS11045

6. 3, 5-Bisphosphate Nucleotidase, EC 3.1.3.7, 3.1.3.97
   Water + adenosine 3,5-bismonophosphate(4-) → AMP + hydrogenphosphate  (cytosol)

7. Cytidylate Kinase (CMP), EC 2.7.4.14, 2.7.4.25
   ATP + CMP ⇌ ADP + CDP  (cytosol)
   Genes: HMPREF3039_RS01965 or HMPREF3039_RS03575

8. Nucleoside-Diphosphate Kinase (ATP:CDP), EC 2.7.4.6
   ATP + CDP ⇌ ADP + CTP  (cytosol)
   Genes: HMPREF3039_RS06315

9. ribonucleoside-triphosphate reductase (CTP), EC 1.17.4.2
   CTP + Reduced thioredoxin → dCTP + Water + Oxidized thioredoxin  (cytosol)
   Genes: HMPREF3039_RS10445

10. Nucleoside-Diphosphate Kinase (ATP:dCDP), EC 2.7.4.6
   ATP + dCDP ⇌ ADP + dCTP  (cytosol)
   Genes: HMPREF3039_RS06315

11. Cytidylate Kinase (dCMP), EC 2.7.4.13, 2.7.4.14, 2.7.4.25
   ATP + dCMP ⇌ ADP + dCDP  (cytosol)
   Genes: HMPREF3039_RS03575 or HMPREF3039_RS01965

12. Deoxyguanylate Kinase (dGMP:ATP), EC 2.7.4.12, 2.7.4.13, 2.7.4.8
   ATP + dGMP ⇌ ADP + dGDP  (cytosol)
   Genes: HMPREF3039_RS05745

13. Nucleoside-Diphosphate Kinase (ATP:dGDP), EC 2.7.4.6
   ATP + dGDP ⇌ ADP + dGTP  (cytosol)
   Genes: HMPREF3039_RS06315

14. IMP Dehydrogenase, EC 1.1.1.205
   Water + IMP + Nicotinamide adenine dinucleotide → proton + Nicotinamide adenine dinucleotide - reduced + Xanthosine 5-phosphate  (cytosol)
   Genes: HMPREF3039_RS04245

15. 5-Nucleotidase (XMP), EC 3.1.3.5
   Water + Xanthosine 5-phosphate → hydrogenphosphate + xanthosine  (cytosol)
   Genes: HMPREF3039_RS12050

16. Nucleoside-Diphosphate Kinase (ATP:GDP), EC 2.7.4.6
   ATP + GDP ⇌ ADP + GTP  (cytosol)
   Genes: HMPREF3039_RS06315

17. Nucleoside-Diphosphate Kinase (ATP:UDP), EC 2.7.4.6
   ATP + UDP ⇌ ADP + UTP  (cytosol)
   Genes: HMPREF3039_RS06315

18. CTP Synthase (NH3), EC 6.3.4.2
   ATP + Ammonium + UTP → ADP + CTP + 2 proton + hydrogenphosphate  (cytosol)
   Genes: HMPREF3039_RS12820

19. ribonucleoside-triphosphate reductase (UTP), EC 1.17.4.2
   Reduced thioredoxin + UTP → dUTP + Water + Oxidized thioredoxin  (cytosol)
   Genes: HMPREF3039_RS10445

20. Nucleoside-Diphosphate Kinase (ATP:dUDP), EC 2.7.4.6
   ATP + dUDP ⇌ ADP + dUTP  (cytosol)
   Genes: HMPREF3039_RS06315

21. 5-Nucleotidase (dAMP), EC 3.1.3.5, 3.1.3.89
   dAMP(2-) + Water → 2-deoxyadenosine + hydrogenphosphate  (cytosol)
   Genes: HMPREF3039_RS12050

22. 5-Nucleotidase (AMP), EC 3.1.3.5
   AMP + Water → Adenosine + hydrogenphosphate  (cytosol)
   Genes: HMPREF3039_RS12050

23. 5-Nucleotidase (dGMP), EC 3.1.3.5, 3.1.3.89
   dGMP + Water → Deoxyguanosine + hydrogenphosphate  (cytosol)
   Genes: HMPREF3039_RS12050

24. ribonucleoside-triphosphate reductase (ATP), EC 1.17.4.2
   ATP + Reduced thioredoxin → dATP + Water + Oxidized thioredoxin  (cytosol)
   Genes: HMPREF3039_RS10445

25. guanylate kinase (GMPdATP), EC 2.7.4.8
   dATP + GMP ⇌ dADP + GDP  (cytosol)
   Genes: HMPREF3039_RS05745

26. Nucleoside-Diphosphate Kinase (ATP:dADP), EC 2.7.4.6
   ATP + dADP ⇌ ADP + dATP  (cytosol)
   Genes: HMPREF3039_RS06315

27. ATP:AMP Phosphotransferase Ec:2.7.4.11
   ATP + dAMP(2-) ⇌ ADP + dADP  (cytosol)
   Genes: HMPREF3039_RS11995

28. ribonucleoside-triphosphate reductase (GTP), EC 1.17.4.2
   GTP + Reduced thioredoxin → dGTP + Water + Oxidized thioredoxin  (cytosol)
   Genes: HMPREF3039_RS10445

29. Sulfate Adenylyltransferase, EC 2.7.7.4
   ATP + proton + sulfate → 5-adenylyl sulfate(2-) + Diphosphate  (cytosol)
   Genes: HMPREF3039_RS02340

30. Thymidylate Synthase, EC 2.1.1.45
   dUMP + 5,10-Methylenetetrahydrofolate → 7,8-Dihydrofolate + dTMP  (cytosol)
   Genes: HMPREF3039_RS12685

31. DTMP Kinase, EC 2.7.4.12, 2.7.4.13, 2.7.4.9
   ATP + dTMP → ADP + dTDP  (cytosol)
   Genes: HMPREF3039_RS01390

32. Nucleoside-Diphosphate Kinase (ATP:dTDP), EC 2.7.4.6
   ATP + dTDP ⇌ ADP + dTTP  (cytosol)
   Genes: HMPREF3039_RS06315

33. UMP Kinase, EC 2.7.4.14, 2.7.4.22, 2.7.4.4
   ATP + UMP ⇌ ADP + UDP  (cytosol)

34. ITPcytidine 5-phosphotransferase, EC 2.7.4.14
   Cytidine + ITP(3-) → CMP + proton + IDP(3-)  (cytosol)
   Genes: HMPREF3039_RS01965 or HMPREF3039_RS03575

35. Nucleoside-Diphosphate Kinase (ATP:IDP), EC 2.7.4.6
   ATP + IDP(3-) ⇌ ADP + ITP(3-)  (cytosol)
   Genes: HMPREF3039_RS06315

36. Guanylate Kinase (GMP:ATP), EC 2.7.4.8
   ATP + GMP ⇌ ADP + GDP  (cytosol)
   Genes: HMPREF3039_RS05745

37. guanosine kinase, EC 2.7.1.73
   ATP + Guanosine → ADP + GMP + proton  (cytosol)

38. 5-Nucleotidase (GMP), EC 3.1.3.5
   GMP + Water → Guanosine + hydrogenphosphate  (cytosol)
   Genes: HMPREF3039_RS12050

Genes: HMPREF3039_RS11995, HMPREF3039_RS02585, HMPREF3039_RS02460, HMPREF3039_RS08830, HMPREF3039_RS01855, HMPREF3039_RS11045, HMPREF3039_RS12820, HMPREF3039_RS01965, HMPREF3039_RS03575, HMPREF3039_RS05745, HMPREF3039_RS01390, HMPREF3039_RS04245, HMPREF3039_RS06315, HMPREF3039_RS12050, HMPREF3039_RS10445, HMPREF3039_RS02340, HMPREF3039_RS12685

Subsystem: Nucleotide interconversion